One subsystem of AGORA2 Staphylococcus aureus M1321, a genome-scale metabolic model of Staphylococcus aureus M1321, version 2.01: 183 reactions and 148 genes (part 1 of 2).

- 2-Oxobutanoate [extracellular space] + H+ [extracellular space] <-> 2-Oxobutanoate [cytosol] + H+ [cytosol]. 2-Oxobutanoate transport via proton symport, reversible, no gene assigned.
- Acetaldehyde [extracellular space] <-> Acetaldehyde [cytosol]. Acetaldehyde Reversible Transport, no gene assigned. MetaNetX MNXR95212.
- N-acetyl-D-glucosamine [extracellular space] + Phosphoenolpyruvate [cytosol] -> N-acetyl-D-glucosamine 6-phosphate(2-) [cytosol] + Pyruvate [cytosol]. N-Acetyl-D-glucosamine transport via PEP:Pyr PTS (EC 2.7.1.69), encoded by (U7S_RS16555 or U7S_RS08875) and (U7S_RS16555 or U7S_RS08875) and U7S_RS12780 and unknown gene. MetaNetX MNXR81468.
- N-acetylneuraminate [extracellular space] + ATP [cytosol] + H2O [cytosol] -> N-acetylneuraminate [cytosol] + ADP [cytosol] + H+ [cytosol] + phosphate [cytosol]. N-acetylneuraminic acid uptake via ABC transporter, no gene assigned.
- (R)-Acetoin [extracellular space] <-> (R)-Acetoin [cytosol]. R acetoin diffusion, no gene assigned.
- Acetate [extracellular space] <-> Acetate [cytosol]. acetate transporter, no gene assigned.
- Adenosine [extracellular space] + H+ [extracellular space] <-> Adenosine [cytosol] + H+ [cytosol]. Adenosine Transport Cnt3, encoded by U7S_RS10050. MetaNetX MNXR491.
- 2-Oxoglutarate [extracellular space] + H+ [extracellular space] <-> 2-Oxoglutarate [cytosol] + H+ [cytosol]. 2-oxoglutarate reversible transport via symport, encoded by U7S_RS07480. MetaNetX MNXR599.
- L-alanyl-L-aspartate [extracellular space] + ATP [cytosol] + H2O [cytosol] -> ADP [cytosol] + L-alanyl-L-aspartate [cytosol] + H+ [cytosol] + phosphate [cytosol]. L-alanyl-L-aspartate transport via ABC system, encoded by (U7S_RS12340 or U7S_RS12320) or (U7S_RS12310 or U7S_RS12350) or (U7S_RS12315 or U7S_RS12335) or U7S_RS06360 or (U7S_RS08735 or U7S_RS12325 or U7S_RS12330). MetaNetX MNXR66728.
- L-alanyl-L-glutamine [extracellular space] + ATP [cytosol] + H2O [cytosol] -> ADP [cytosol] + L-alanyl-L-glutamine [cytosol] + H+ [cytosol] + phosphate [cytosol]. L-alanyl-L-glutamine transport via ABC system, encoded by (U7S_RS12340 or U7S_RS12320) or (U7S_RS12350 or U7S_RS12310) or (U7S_RS12315 or U7S_RS12335) or U7S_RS06360 or (U7S_RS08735 or U7S_RS12325 or U7S_RS12330). MetaNetX MNXR66733.
- L-alanyl-L-glutamate [extracellular space] + ATP [cytosol] + H2O [cytosol] -> ADP [cytosol] + L-alanyl-L-glutamate [cytosol] + H+ [cytosol] + phosphate [cytosol]. L-alanyl-L-glutamate transport via ABC system, encoded by (U7S_RS12340 or U7S_RS12320) or (U7S_RS12350 or U7S_RS12310) or (U7S_RS12315 or U7S_RS12335) or U7S_RS06360 or (U7S_RS08735 or U7S_RS12325 or U7S_RS12330). MetaNetX MNXR27782.
- L-alanylglycine [extracellular space] + ATP [cytosol] + H2O [cytosol] -> ADP [cytosol] + L-alanylglycine [cytosol] + H+ [cytosol] + phosphate [cytosol]. L-alanylglycine transport via ABC system, encoded by (U7S_RS12340 or U7S_RS12320) or (U7S_RS12310 or U7S_RS12350) or (U7S_RS12335 or U7S_RS12315) or U7S_RS06360 or (U7S_RS12325 or U7S_RS08735 or U7S_RS12330). MetaNetX MNXR66734.
- L-alanyl-L-histidine [extracellular space] + ATP [cytosol] + H2O [cytosol] -> ADP [cytosol] + L-alanyl-L-histidine [cytosol] + H+ [cytosol] + phosphate [cytosol]. L-alanyl-L-histidine transport via ABC system, encoded by (U7S_RS12320 or U7S_RS12340) or (U7S_RS12350 or U7S_RS12310) or (U7S_RS12335 or U7S_RS12315) or U7S_RS06360 or (U7S_RS12325 or U7S_RS08735 or U7S_RS12330). MetaNetX MNXR66735.
- L-alanyl-L-leucine [extracellular space] + ATP [cytosol] + H2O [cytosol] -> ADP [cytosol] + L-alanyl-L-leucine [cytosol] + H+ [cytosol] + phosphate [cytosol]. L-alanyl-L-leucine transport via ABC system, encoded by (U7S_RS12320 or U7S_RS12340) or (U7S_RS12350 or U7S_RS12310) or (U7S_RS12335 or U7S_RS12315) or U7S_RS06360 or (U7S_RS08735 or U7S_RS12325 or U7S_RS12330). MetaNetX MNXR66736.
- L-alanine [extracellular space] <-> L-alanine [cytosol]. Transport of Alanine via Pat4, encoded by 1158487.3.1739.peg or 1158487.3.2447.peg.
- L-alanyl-L-threonine [extracellular space] + ATP [cytosol] + H2O [cytosol] -> ADP [cytosol] + L-alanyl-L-threonine [cytosol] + H+ [cytosol] + phosphate [cytosol]. L-alanyl-L-threonine transport via ABC system, encoded by (U7S_RS12340 or U7S_RS12320) or (U7S_RS12310 or U7S_RS12350) or (U7S_RS12315 or U7S_RS12335) or U7S_RS06360 or (U7S_RS12325 or U7S_RS08735 or U7S_RS12330). MetaNetX MNXR79909.
- L-alanine [extracellular space] + H+ [extracellular space] -> L-alanine [cytosol] + H+ [cytosol]. L-alanine transport in via proton symport, encoded by U7S_RS14430.
- L-alanine [extracellular space] + Sodium [extracellular space] -> L-alanine [cytosol] + Sodium [cytosol]. Alanine-Sodium Symporter, encoded by U7S_RS12435. MetaNetX MNXR95692.
- Arbutin [extracellular space] + Phosphoenolpyruvate [cytosol] -> Arbutin 6-phosphate [cytosol] + Pyruvate [cytosol]. arbutin transport via PEP:Pyr PTS, encoded by unknown genes and U7S_RS12780. MetaNetX MNXR27756.
- L-arabinose [extracellular space] + ATP [cytosol] + H2O [cytosol] -> ADP [cytosol] + L-arabinose [cytosol] + H+ [cytosol] + phosphate [cytosol]. L-arabinose transport via ABC system (EC 3.6.3.17), encoded by U7S_RS08615. MetaNetX MNXR774.
- L-arginine [extracellular space] + ATP [cytosol] + H2O [cytosol] -> ADP [cytosol] + L-arginine [cytosol] + H+ [cytosol] + phosphate [cytosol]. L-arginine transport via ABC system (EC 3.6.3.21), encoded by 1158487.3.1896_30.peg. MetaNetX MNXR785.
- L-arginine [extracellular space] + Ornithine [cytosol] <-> L-arginine [cytosol] + Ornithine [extracellular space]. Y+Lat2 Utilized Transport, encoded by 1158487.3.1141.peg or 1158487.3.20.peg or 1158487.3.2638.peg. MetaNetX MNXR30738.
- Arsenobetaine [extracellular space] + ATP [cytosol] + H2O [cytosol] -> ADP [cytosol] + Arsenobetaine [cytosol] + H+ [cytosol] + phosphate [cytosol]. arsenobetaine transport in via ABC system, encoded by unknown gene and U7S_RS11035 and unknown gene. MetaNetX MNXR79898.
- Arsenobetaine [extracellular space] + H+ [extracellular space] <-> Arsenobetaine [cytosol] + H+ [cytosol]. arsenobetaine transport in via proton symport, encoded by U7S_RS14390 or U7S_RS05000. MetaNetX MNXR79899.
- arsenite [extracellular space] <-> arsenite [cytosol]. arsenite transport via diffusion, encoded by U7S_RS16780. MetaNetX MNXR854.
- arsenate [extracellular space] <-> arsenate [cytosol]. Arsenate transport via permease, encoded by U7S_RS16780. MetaNetX MNXR66725.
- L-aspartate [extracellular space] + H+ [extracellular space] <-> L-aspartate [cytosol] + H+ [cytosol]. L-aspartate reversible transport via proton symport, encoded by U7S_RS05950. MetaNetX MNXR873.
- ATP [cytosol] + Biotin [extracellular space] + H2O [cytosol] -> ADP [cytosol] + Biotin [cytosol] + H+ [cytosol] + phosphate [cytosol]. Biotin transport via ABC system, no gene assigned. MetaNetX MNXR27598.
- Benzamide [extracellular space] + H+ [extracellular space] <-> Benzamide [cytosol] + H+ [cytosol]. Benzamide transport via proton symport, no gene assigned.
- benzoate [cytosol] -> benzoate [extracellular space]. beta-glucuronidase reaction product export Benzoate, no gene assigned.
- calcium(2+) [extracellular space] + H+ [cytosol] -> calcium(2+) [cytosol] + H+ [extracellular space]. Calcium transport via proton antiport, irreversible, no gene assigned. MetaNetX MNXR1036.
- ATP [cytosol] + Cadmium [cytosol] + H2O [cytosol] -> ADP [cytosol] + Cadmium [extracellular space] + H+ [cytosol] + phosphate [cytosol]. cadmium transport out via ABC system (EC 3.6.3.3, 3.6.3.46), encoded by U7S_RS06800. MetaNetX MNXR19981.
- ATP [cytosol] + L-cysteinylglycine [extracellular space] + H2O [cytosol] -> ADP [cytosol] + L-cysteinylglycine [cytosol] + H+ [cytosol] + phosphate [cytosol]. L-cysteinylglycine transport via ABC system, encoded by (U7S_RS12340 or U7S_RS12320) or (U7S_RS12350 or U7S_RS12310) or (U7S_RS12315 or U7S_RS12335) or U7S_RS06360 or (U7S_RS12330 or U7S_RS12325 or U7S_RS08735). MetaNetX MNXR1130.
- ATP [cytosol] + Choline [extracellular space] + H2O [cytosol] -> ADP [cytosol] + Choline [cytosol] + H+ [cytosol] + phosphate [cytosol]. choline transport via ABC system, encoded by (U7S_RS06270 and U7S_RS06255 and U7S_RS06260 and U7S_RS06265) or U7S_RS11040. MetaNetX MNXR1145.
- Choline [extracellular space] + H+ [extracellular space] <-> Choline [cytosol] + H+ [cytosol]. choline transport via proton symport, reversible, encoded by U7S_RS07080. MetaNetX MNXR1146.
- ATP [cytosol] + Choline sulfate [extracellular space] + H2O [cytosol] -> ADP [cytosol] + Choline sulfate [cytosol] + H+ [cytosol] + phosphate [cytosol]. Choline ABC transport, encoded by U7S_RS06260 and U7S_RS06265 and U7S_RS06270 and U7S_RS06255. MetaNetX MNXR1157.
- CO2 [extracellular space] <-> CO2 [cytosol]. CO2 Transporter via Diffusion, no gene assigned. MetaNetX MNXR96810.
- Co2+ [cytosol] <-> Co2+ [extracellular space]. cobalt transport in/out via permease (no H+), encoded by U7S_RS05920 or U7S_RS05770. MetaNetX MNXR82021.
- ATP [cytosol] + L-Carnitine [extracellular space] + H2O [cytosol] -> ADP [cytosol] + L-Carnitine [cytosol] + H+ [cytosol] + phosphate [cytosol]. L-carnitine transport via ABC system, encoded by U7S_RS06260 and U7S_RS06265 and U7S_RS06255 and U7S_RS06270. MetaNetX MNXR93923.
- ATP [cytosol] + crotonobetaine [extracellular space] + H2O [cytosol] -> ADP [cytosol] + crotonobetaine [cytosol] + H+ [cytosol] + phosphate [cytosol]. Crotono-betaine ABC transport, encoded by U7S_RS11035 and unknown genes. MetaNetX MNXR1315.
- ATP [cytosol] + L-cysteine [extracellular space] + H2O [cytosol] -> ADP [cytosol] + L-cysteine [cytosol] + H+ [cytosol] + phosphate [cytosol]. L-cysteine transport via ABC system (EC 3.6.3.21), encoded by U7S_RS06100. MetaNetX MNXR1366.
- Cytidine [extracellular space] + H+ [extracellular space] -> Cytidine [cytosol] + H+ [cytosol]. cytidine transport in via proton symport, encoded by U7S_RS10050. MetaNetX MNXR97044.
- Cytidine [extracellular space] + Sodium [extracellular space] -> Cytidine [cytosol] + Sodium [cytosol]. Cytidine Transport in via Sodium Symport, encoded by U7S_RS09105. MetaNetX MNXR97045.
- Diacetyl [cytosol] + H+ [extracellular space] -> Diacetyl [extracellular space] + H+ [cytosol]. diacetyl transport out via proton antiport, no gene assigned.
- 2-deoxyadenosine [extracellular space] + H+ [extracellular space] <-> 2-deoxyadenosine [cytosol] + H+ [cytosol]. deoxyadenosine transport in via proton symport reversible, encoded by unknown gene and U7S_RS10050. MetaNetX MNXR1406.
- D-alanine [extracellular space] + H+ [extracellular space] <-> D-alanine [cytosol] + H+ [cytosol]. D-Alanine Transport via Proton Symport, encoded by (U7S_RS06220 or U7S_RS16410) or U7S_RS14430 or (unknown gene and (U7S_RS06220 or U7S_RS16410)). MetaNetX MNXR97135.
- Deoxycytidine [extracellular space] + H+ [extracellular space] <-> Deoxycytidine [cytosol] + H+ [cytosol]. deoxycytidine transport in via proton symport reversible, encoded by U7S_RS10050. MetaNetX MNXR1480.
- ATP [cytosol] + Gemcitabine [extracellular space] + H2O [cytosol] -> ADP [cytosol] + Gemcitabine [cytosol] + H+ [cytosol] + phosphate [cytosol]. Gemcitabine (2,2-difluorodeoxycytidine) Purine nucleoside ABC transporter, no gene assigned.
- 2,2-Difluorodeoxyuridine [cytosol] -> 2,2-Difluorodeoxyuridine [extracellular space]. 2,2-Difluorodeoxyuridine export, no gene assigned.
- Deoxyguanosine [extracellular space] + H+ [extracellular space] -> Deoxyguanosine [cytosol] + H+ [cytosol]. deoxyguanosine transport in via proton symport, encoded by U7S_RS10050. MetaNetX MNXR1529.
- Deoxyinosine [extracellular space] + H+ [extracellular space] -> Deoxyinosine [cytosol] + H+ [cytosol]. deoxyinosine transport in via proton symport, encoded by U7S_RS10050. MetaNetX MNXR1603.
- ATP [cytosol] + 2-deoxy-D-ribose [extracellular space] + H2O [cytosol] -> ADP [cytosol] + 2-deoxy-D-ribose [cytosol] + H+ [cytosol] + phosphate [cytosol]. Deoxyribose transport via ABC system, encoded by U7S_RS08895 and unknown genes. MetaNetX MNXR53371.
- H+ [extracellular space] + D-serine [extracellular space] <-> H+ [cytosol] + D-serine [cytosol]. d_Serine transport via proton symport, encoded by U7S_RS06220 or U7S_RS16410. MetaNetX MNXR1803.
- Deoxyuridine [extracellular space] + H+ [extracellular space] -> Deoxyuridine [cytosol] + H+ [cytosol]. deoxyuridine transport in via proton symport, encoded by U7S_RS10050. MetaNetX MNXR1815.
- H+ [extracellular space] + D-lactate [extracellular space] <-> H+ [cytosol] + D-lactate [cytosol]. D-Lactate Transport via Proton Symport, no gene assigned. MetaNetX MNXR97838.
- Ethanol [extracellular space] + H+ [extracellular space] <-> Ethanol [cytosol] + H+ [cytosol]. ethanol reversible transport via proton symport, no gene assigned.
- L-Fucose 1-phosphate [extracellular space] + 2 phosphate [cytosol] <-> L-Fucose 1-phosphate [cytosol] + 2 phosphate [extracellular space]. Fucose 1-phosphate transport via phosphate antiport, encoded by U7S_RS08655. MetaNetX MNXR2335.
- ATP [cytosol] + Fe2+ [extracellular space] + H2O [cytosol] -> ADP [cytosol] + Fe2+ [cytosol] + H+ [cytosol] + phosphate [cytosol]. iron (II) transport via ABC system, encoded by U7S_RS06925 or U7S_RS06765. MetaNetX MNXR2211.
- ATP [cytosol] + Fe3+ [extracellular space] + H2O [cytosol] -> ADP [cytosol] + Fe3+ [cytosol] + H+ [cytosol] + phosphate [cytosol]. iron (III) transport via ABC system (EC 3.6.3.30), no gene assigned. MetaNetX MNXR2227.
- Fe3+ [extracellular space] -> Fe3+ [cytosol]. iron III transport, encoded by U7S_RS09250 and U7S_RS09255. MetaNetX MNXR2228.
- ATP [cytosol] + Ferrichrome [extracellular space] + H2O [cytosol] -> ADP [cytosol] + Ferrichrome [cytosol] + H+ [cytosol] + phosphate [cytosol]. Ferrichrome transport via ABC module, encoded by (U7S_RS11105 and (U7S_RS11095 or U7S_RS11090) and U7S_RS11100) or unknown genes and U7S_RS10675 and unknown gene) or (U7S_RS04950 and U7S_RS04955) or (U7S_RS04960 or U7S_RS08130 or U7S_RS12555). MetaNetX MNXR2233.
- ATP [cytosol] + 2 Citrate [extracellular space] + Fe3+ [extracellular space] + H2O [cytosol] -> ADP [cytosol] + 2 Citrate [cytosol] + Fe3+ [cytosol] + H+ [cytosol] + phosphate [cytosol]. iron (III) dicitrate transport via ABC system, encoded by U7S_RS10490. MetaNetX MNXR2236.
- Formate [extracellular space] + H+ [extracellular space] <-> Formate [cytosol] + H+ [cytosol]. formate transport in via proton symport, encoded by U7S_RS09065 or U7S_RS06045. MetaNetX MNXR2278.
- D-Fructose [extracellular space] + Phosphoenolpyruvate [cytosol] -> D-Fructose 1-phosphate [cytosol] + Pyruvate [cytosol]. D-fructose transport via PEP:Pyr PTS, encoded by U7S_RS10930 and U7S_RS12780 and U7S_RS10930 and U7S_RS10930 and unknown gene. MetaNetX MNXR82881.
- D-Glucose 6-phosphate [extracellular space] + 2 phosphate [cytosol] -> D-Glucose 6-phosphate [cytosol] + 2 phosphate [extracellular space]. Glucose-6-phosphate transport via phosphate antiport, encoded by U7S_RS08655. MetaNetX MNXR69086.
- galactitol [extracellular space] + Phosphoenolpyruvate [cytosol] -> Galactitol 1-phosphate [cytosol] + Pyruvate [cytosol]. Galactitol transport via PEP:Pyr PTS, encoded by unknown gene and U7S_RS08775 and U7S_RS08780 and U7S_RS12780 and U7S_RS08785. MetaNetX MNXR2532.
- ATP [cytosol] + D-Galactose [extracellular space] + H2O [cytosol] -> ADP [cytosol] + D-Galactose [cytosol] + H+ [cytosol] + phosphate [cytosol]. D-galactose transport via ABC system (EC 3.6.3.17), no gene assigned. MetaNetX MNXR50923.
- D-Glucosamine [extracellular space] + Phosphoenolpyruvate [cytosol] -> D-Glucosamine 6-phosphate [cytosol] + Pyruvate [cytosol]. D-glucosamine transport via PEP:Pyr PTS, encoded by unknown gene and U7S_RS12780. MetaNetX MNXR2545.
- ATP [cytosol] + gamma-butyrobetaine [extracellular space] + H2O [cytosol] -> ADP [cytosol] + gamma-butyrobetaine [cytosol] + H+ [cytosol] + phosphate [cytosol]. gbbtn[c] ABC transport, encoded by unknown genes and U7S_RS11035. MetaNetX MNXR93926.
- D-gluconate [extracellular space] + H+ [extracellular space] <-> D-gluconate [cytosol] + H+ [cytosol]. D-gluconate transport via proton symport, reversible, encoded by U7S_RS06535. MetaNetX MNXR2667.
- ATP [cytosol] + D-glucose [extracellular space] + H2O [cytosol] -> ADP [cytosol] + D-glucose [cytosol] + H+ [cytosol] + phosphate [cytosol]. D-glucose transport via ABC system (EC 3.6.3.17), encoded by U7S_RS08615. MetaNetX MNXR93922.
- D-glucose [extracellular space] + Phosphoenolpyruvate [cytosol] -> D-Glucose 6-phosphate [cytosol] + Pyruvate [cytosol]. D-glucose transport via PEP:Pyr PTS, encoded by ((U7S_RS06705 or U7S_RS08495) and (U7S_RS06705 or U7S_RS14750 or U7S_RS08495) and (U7S_RS08495 or U7S_RS06705)) or (U7S_RS12780 and (U7S_RS08495 or U7S_RS14750 or U7S_RS06705) and (U7S_RS08495 or U7S_RS06705) and (U7S_RS08495 or U7S_RS06705) and unknown gene) or (U7S_RS08760 and U7S_RS08760). MetaNetX MNXR93928.
- ATP [cytosol] + L-glutamine [extracellular space] + H2O [cytosol] -> ADP [cytosol] + L-glutamine [cytosol] + H+ [cytosol] + phosphate [cytosol]. L-glutamine transport via ABC system (EC 3.6.3.21), encoded by 1158487.3.1895_24.peg. MetaNetX MNXR2704.
- ATP [cytosol] + L-glutamate [extracellular space] + H2O [cytosol] -> ADP [cytosol] + L-glutamate [cytosol] + H+ [cytosol] + phosphate [cytosol]. L-glutamate transport via ABC system (EC 3.6.3.21), encoded by U7S_RS17235. MetaNetX MNXR39726.
- L-glutamate [extracellular space] + H+ [extracellular space] <-> L-glutamate [cytosol] + H+ [cytosol]. L-glutamate transport via proton symport, reversible, encoded by U7S_RS05950. MetaNetX MNXR31615.
- ATP [cytosol] + Glycyl-L-asparagine [extracellular space] + H2O [cytosol] -> ADP [cytosol] + Glycyl-L-asparagine [cytosol] + H+ [cytosol] + phosphate [cytosol]. Glycyl-L-asparagine transport via ABC system, encoded by (U7S_RS12340 or U7S_RS12320) or (U7S_RS12310 or U7S_RS12350) or (U7S_RS12315 or U7S_RS12335) or U7S_RS06360 or (U7S_RS08735 or U7S_RS12325 or U7S_RS12330). MetaNetX MNXR66738.
- ATP [cytosol] + Glycyl-L-aspartate [extracellular space] + H2O [cytosol] -> ADP [cytosol] + Glycyl-L-aspartate [cytosol] + H+ [cytosol] + phosphate [cytosol]. Glycyl-L-aspartate transport via ABC system, encoded by (U7S_RS12340 or U7S_RS12320) or (U7S_RS12350 or U7S_RS12310) or (U7S_RS12315 or U7S_RS12335) or U7S_RS06360 or (U7S_RS12330 or U7S_RS08735 or U7S_RS12325). MetaNetX MNXR66732.
- ATP [cytosol] + glycine betaine [extracellular space] + H2O [cytosol] -> ADP [cytosol] + glycine betaine [cytosol] + H+ [cytosol] + phosphate [cytosol]. Glycine betaine transport via ABC system, encoded by (unknown gene and U7S_RS11035 and unknown gene) or U7S_RS11035. MetaNetX MNXR2744.
- glycine betaine [extracellular space] + H+ [extracellular space] <-> glycine betaine [cytosol] + H+ [cytosol]. Glycine betaine transport via proton symport, reversible, encoded by U7S_RS05000 or U7S_RS14390. MetaNetX MNXR2745.
- Glycerol 3-phosphate [extracellular space] + H+ [extracellular space] -> Glycerol 3-phosphate [cytosol] + H+ [cytosol]. glycerol-3-phosphate transport in via proton symport irreversible, encoded by U7S_RS09220.
- ATP [cytosol] + Gly-Cys [extracellular space] + H2O [cytosol] -> ADP [cytosol] + Gly-Cys [cytosol] + H+ [cytosol] + phosphate [cytosol]. Gly-Cys ABC transporter, encoded by (U7S_RS12340 or U7S_RS12320) or (U7S_RS12350 or U7S_RS12310) or (U7S_RS12315 or U7S_RS12335) or U7S_RS06360 or (U7S_RS08735 or U7S_RS12325 or U7S_RS12330). MetaNetX MNXR29608.
- Glycerol [cytosol] <-> Glycerol [extracellular space]. Glycerol Transport via Channel, encoded by U7S_RS14135. MetaNetX MNXR100343.
- ATP [cytosol] + Glycyl-L-glutamine [extracellular space] + H2O [cytosol] -> ADP [cytosol] + Glycyl-L-glutamine [cytosol] + H+ [cytosol] + phosphate [cytosol]. Glycyl-L-glutamine transport via ABC system, encoded by (U7S_RS12320 or U7S_RS12340) or (U7S_RS12310 or U7S_RS12350) or (U7S_RS12315 or U7S_RS12335) or U7S_RS06360 or (U7S_RS12330 or U7S_RS12325 or U7S_RS08735). MetaNetX MNXR66739.
- ATP [cytosol] + Glycyl-L-glutamate [extracellular space] + H2O [cytosol] -> ADP [cytosol] + Glycyl-L-glutamate [cytosol] + H+ [cytosol] + phosphate [cytosol]. Glycyl-L-glutamate transport via ABC system, encoded by (U7S_RS12320 or U7S_RS12340) or (U7S_RS12350 or U7S_RS12310) or (U7S_RS12315 or U7S_RS12335) or U7S_RS06360 or (U7S_RS08735 or U7S_RS12325 or U7S_RS12330). MetaNetX MNXR66729.
- Glycylleucine [extracellular space] + H+ [extracellular space] -> Glycylleucine [cytosol] + H+ [cytosol]. Transport of Glycylleucine by the Apical Pept1 Amino Acid Transporters, encoded by (U7S_RS12320 or U7S_RS12340) or (U7S_RS12310 or U7S_RS12350) or (U7S_RS12315 or U7S_RS12335) or U7S_RS06360 or (U7S_RS08735 or U7S_RS12325 or U7S_RS12330). MetaNetX MNXR100350.
- ATP [cytosol] + Glycyl-L-methionine [extracellular space] + H2O [cytosol] -> ADP [cytosol] + Glycyl-L-methionine [cytosol] + H+ [cytosol] + phosphate [cytosol]. Glycyl-L-methionine transport via ABC system, encoded by (U7S_RS12320 or U7S_RS12340) or (U7S_RS12310 or U7S_RS12350) or (U7S_RS12315 or U7S_RS12335) or U7S_RS06360 or (U7S_RS12330 or U7S_RS12325 or U7S_RS08735). MetaNetX MNXR66730.
- ATP [cytosol] + Glycylphenylalanine [extracellular space] + H2O [cytosol] -> ADP [cytosol] + Glycylphenylalanine [cytosol] + H+ [cytosol] + phosphate [cytosol]. Glycyl-L-phenylalanine transport via ABC system, encoded by (U7S_RS12340 or U7S_RS12320) or (U7S_RS12350 or U7S_RS12310) or (U7S_RS12335 or U7S_RS12315) or U7S_RS06360 or (U7S_RS12330 or U7S_RS08735 or U7S_RS12325). MetaNetX MNXR29610.

Subsystem: Transport, extracellular